Reactions with no subsystem in Gardnerella vaginalis 1500E
Subsystem of 698957.3 (emmamglass/bacterialvaginosis_interactions), a genome-scale metabolic model of Gardnerella vaginalis 1500E. It holds 96 reactions and 38 genes.
Gene identifiers with a prefix, such as pmob:HG718_01310, appear to be sequence matches in KEGG and can belong to other species.

- Adenylylselenate + ATP <=> 3'-Phosphoadenylylselenate + ADP + H+ in the cytosol. ATP:adenylylsulfate 3'-phosphotransferase (EC 2.7.1.25), encoded by pmob:HG718_01310 or gak:X907_0578 or abq:ABAZ39_06030 or rpe:RPE_1761 or rpd:RPD_1153.
- NADPH + 3'-Phosphoadenylylselenate <=> NADP + Adenosine 3-5-bisphosphate + H+ + Selenite in the cytosol. rxn11637, no gene assigned.
- Adenosine 3-5-bisphosphate + H2O => Phosphate + AMP in the cytosol. 3'(2'),5'-BISPHOSPHATE-NUCLEOTIDASE-RXN (EC 3.1.3.7), encoded by dal:Dalk_2742 or kst:KSMBR1_2007 or gva:HMPREF0424_0442.
- 3 H2O + Selenide + 6 Oxidizedferredoxin <=> 7 H+ + Selenite + 6 Reducedferredoxin in the cytosol. Hydrogen-sulfide:ferredoxin oxidoreductase (EC 1.8.7.1), no gene assigned.
- 3 H2O + 3 NADPH + Selenide <=> 3 NADP + 10 H+ + Selenite in the cytosol. Hydrogen selenide:NADP+ oxidoreductase (EC 1.8.1.2), no gene assigned.
- Starch <=> Dextrin in the cytosol. Alpha-Amylase, Amy3, Putative / 1,4-Alpha-D-Glucan Glucanohydrolase, Putative (EC 3.2.1.1), encoded by gva:HMPREF0424_0609 or gva:HMPREF0424_1294.
- 14 Farnesylfarnesylgeraniol + 37 1-4-Dihydroxy-2-naphthoate <=> 47 2dmmq7 + 27 CO2 + 14 PPi + 135 H+ in the cytosol. R05617_c, encoded by gva:HMPREF0424_0615.
- dTDPglucose <=> dTDP-galactose in the cytosol. dTDPglucose 4-epimerase (EC 5.1.3.2), encoded by gva:HMPREF0424_1119.
- Cobalt-precorrin 6B + 2 S-Adenosyl-L-methionine <=> Cobalt-precorrin 8 + CO2 + 2 S-Adenosyl-homocysteine + H+ in the cytosol. precorrin-6Y C5,15-methyltransferase (decarboxylating) (EC 2.1.1.132), encoded by lmh:LMHCC_1455.
- 2-Oxobutyrate + 2-Hydroxyethyl-ThPP <=> 2-Aceto-2-hydroxybutanoate + TPP in the cytosol. (S)-2-Aceto-2-hydroxybutanoate pyruvate-lyase (carboxylating) (EC 2.2.1.6), encoded by gva:HMPREF0424_1043.
- 2-Hydroxyethyl-ThPP + Pyruvate <=> (2S)-2-hydroxy-2-methyl-3-oxobutanoate + TPP in the cytosol. (S)-2-Acetolactate pyruvate-lyase (carboxylating) (EC 2.2.1.6), encoded by gva:HMPREF0424_1043.
- Pyruvate + 2-Hydroxyethyl-ThPP <=> TPP + ALCTT in the cytosol. 2-Acetolactate pyruvate-lyase (carboxylating) (EC 2.2.1.6), encoded by gva:HMPREF0424_1043.
- H2S2O3 + O-Acetyl-L-serine + trdrd <=> Acetate + Sulfite + L-Cysteine + H+ + trdox in the cytosol. O3-Acetyl-L-serine acetate-lyase (adding hydrogen sulfide) (EC 2.5.1.47, 2.5.1.49), encoded by gvg:HMPREF0421_21031 or gva:HMPREF0424_0640 or pfla:Pflav_073950.
- Citrate <=> Acetate + Oxaloacetate in the cytosol. Citrate Oxaloacetate-Lyase (Forming Acetate From The Pro-S Carboxymethyl Group Of Citrate) (EC 4.1.3.6), no gene assigned.
- 3 H2O + NADP + H2S <=> NADPH + 5 H+ + Sulfite in the cytosol. Hydrogen Sulfide Nadp Oxidoreductase, no gene assigned.
- APS + trdrd <=> AMP + H+ + Sulfite + trdox in the cytosol. Amp,Sulfite:Thioredoxin-Disulfide Oxidoreductase(Adenosine-5'-Phosphosulfate-Forming) (EC 1.8.4.10), no gene assigned.
- 0.5 L-Alanine + 0.25 L-Arginine + 0.5 L-Asparagine + 0.5 L-Aspartate + 0.05 L-Cysteine + 0.25 L-Glutamine + 0.5 L-Glutamate + 0.5 Glycine + 0.05 L-Histidine + 0.5 L-Isoleucine + 0.5 L-Leucine + 0.5 L-Lysine + 0.25 L-Methionine + 0.5 L-Phenylalanine + 0.25 L-Proline + 0.5 L-Serine + 0.5 L-Threonine + 0.05 L-Tryptophan + 0.25 L-Tyrosine + 0.5 L-Valine + H2O + 20 ATP => Protein biosynthesis + 20 ADP + 20 Phosphate in the cytosol. Protein biosynthesis, no gene assigned.
- 0.4 Protein biosynthesis + 0.15 RNA transcription + 0.05 DNA replication + 0.05 Lipid + 0.2 Cell Wall polymer + 0.2 Cofactor Pool + 20 H2O + 20 ATP => Biomass + 20 ADP + 20 Phosphate in the cytosol. Biomass Reaction, no gene assigned.
- L-Cysteine + Dethiobiotin => L-Alanine + 2 H+ + BIOT in the cytosol. biotin synthase (ala-L producing), no gene assigned.
- N-Acetylmuramoyl-Ala + H2O <=> N-Acetyl-D-muramoate + L-Alanine in the cytosol. N-Acetylmuramoyl-Ala amidohydrolase (EC 3.5.1.28), encoded by cth:Cthe_0605 or aur:HMPREF9243_1865.
- L-ala-L-his + H2O <=> L-Histidine + L-Alanine in the cytosol. aminopeptidase (ala-his), no gene assigned.
- L-ala-L-leu + H2O <=> L-Alanine + L-Leucine in the cytosol. aminopeptidase (ala-leu), no gene assigned.
- L-met-L-ala + H2O <=> L-Alanine + L-Methionine in the cytosol. aminopeptidase (met-ala), no gene assigned.
- L-ala-L-gln + H2O <=> L-Alanine + L-Glutamine in the cytosol. aminopeptidase (ala-gln), no gene assigned.
- L-Glutamine + Chorismate => ABEE + Pyruvate + L-Glutamate + H+ in the cytosol. para-aminobenzoate synthetase component II, no gene assigned.
- H2O + 1.5 O2 + Phosphate + Pyruvate + H+ <=> CO2 + 2 H2O2 + Acetylphosphate in the cytosol. Pyruvate Oxidase (2), no gene assigned.
- 0.005 Na+ + 0.005 K+ + 0.005 BIOT + 0.005 PAN + 0.005 Pyridoxol + 0.005 Folate + 0.005 Nicotinamide + 0.005 ABEE + 0.005 Riboflavin + 0.005 Thiamin + 0.005 Co2+ + 0.005 Mn2+ + 0.005 Mg + 0.005 Ca2+ + 0.005 Fe2+ + 0.005 Cl- + 0.005 Acetyl-CoA + 0.0005 CoA + 0.0005 FAD + 0.005 NAD + 0.005 NADH + 0.005 NADP + 0.005 NADPH + 0.005 ATP + 0.005 ADP + 0.5 Phosphate + 0.005 PPi + 0.005 GTP + 0.005 GDP => Cofactor Pool in the cytosol. Cofactor Pool, no gene assigned.
- UDP-L-arabinofuranose <=> UDP-L-arabinose in the cytosol. Os03g0599800 protein (EC 5.4.99.30), encoded by gva:HMPREF0424_1179 or lacy:A4V08_23345.
- 2 GTP <=> cdiGMP + 2 PPi + 2 H+ in the cytosol. Pled (EC 2.7.7.65), encoded by cpaf:C6V80_04745 or mbu:Mbur_1899 or pcay:FRD00_28285 or gba:J421_2715 or scl:sce8626.
- tRNA with a 3' cytidine + CTP <=> tRNA with a 3' CC + PPi + H+ in the cytosol. CTP:tRNA cytidylyltransferase (EC 2.7.7.72), encoded by chu:CHU_2535.
- tRNA with a 3' CC + ATP <=> tRNA with a 3' CCA end + PPi + H+ in the cytosol. ATP:tRNA adenylyltransferase (EC 2.7.7.72), encoded by chu:CHU_2535.
- Monocarboxylic acid amide + H2O <=> Carboxylic acid + NH3 in the cytosol. Monocarboxylic acid amide amidohydrolase (EC 3.5.1.4), encoded by vei:Veis_0353 or lagg:B0E33_10030.
- Base Q + tRNA guanine <=> tRNA queuine + Guanine in the cytosol. tRNA-guanine:queuine tRNA-ribosyltransferase (EC 2.4.2.29), encoded by gva:HMPREF0424_1343.
- Cyanoglycoside + H2O <=> Cyanohydrin + D-Glucose in the cytosol. Cyanoglycoside glucohydrolase (EC 3.2.1.21), encoded by noa:BKM31_32915.
- D-Glucose + Galactose => LACT + H2O in the cytosol. B-Galactosidase (EC 3.2.1.108, 3.2.1.23), encoded by bbf:BBB_0459 or nao:Y958_30200.
- ATP + N-Acetyl-beta-D-glucosamine <=> 2-acetamido-2-deoxy-1-O-phosphonato-alpha-D-glucopyranose + ADP + H+ in the cytosol. ATP:N-acetyl-D-glucosamine 1-phosphotransferase (EC 2.7.1.162), encoded by mro:MROS_1678.
- H2O + ATP + Selenomethionine <=> Se-Adenosylselenomethionine + Phosphate + PPi + H+ in the cytosol. Atp:L-Selenomethione S-Adenosyltransferase (EC 2.5.1.6), encoded by gva:HMPREF0424_0913.
- NADP + 6-O-phosphonato-alpha-D-glucopyranose <=> NADPH + H+ + 6-phospho-D-glucono-1-5-lactone in the cytosol. Glucose 6-Phosphate Dehydrogenase (G6P-A) (EC 1.1.1.49), encoded by gva:HMPREF0424_0185.
- ATP + D-Fructose <=> ADP + H+ + D-fructose-6-phosphate in the cytosol. Fructokinase (EC 2.7.1.1, 2.7.1.4), encoded by gva:HMPREF0424_0462.
- ATP + H2CO3 + Holo-[carboxylase] <=> Carboxybiotin-carboxyl-carrier protein + ADP + Phosphate + H+ in the cytosol. biotin carboxylase (EC 6.3.4.14), encoded by gva:HMPREF0424_1199.
- 1,2-Diacyl-sn-glycerol dihexadecanoyl + UDP-glucose <=> Monoglucosyl-1,2 dipalmitoylglycerol + UDP in the cytosol. palmitoyl-UDP-glucosyltransferase (monoglucosyl), no gene assigned.
- 0.005 Phosphatidylglycerophosphate dihexadecanoyl + 0.005 Phosphatidylglycerol dioctadecanoyl + 0.005 Diglucosyl-1,2 dipalmitoylglycerol + 0.005 Diglucosyl-1,2 dimyristoylglycerol + 0.005 Monoglucosyl-1,2 dimyristoylglycerol + 0.005 Phosphatidylglycerophosphate ditetradecanoyl + 0.005 Monoglucosyl-1,2 dipalmitoylglycerol => Lipid in the cytosol. Lipid composition, no gene assigned.
- UDP-glucose + Monoglucosyl-1,2 dipalmitoylglycerol <=> UDP + Diglucosyl-1,2 dipalmitoylglycerol in the cytosol. palmitoyl-UDP-glucosyltransferase (diglucosyl), no gene assigned.
- Isopentenyldiphosphate + Farnesylfarnesylgeraniol => Solanesyl diphosphate + PPi + H+ in the cytosol. (E)-Octaprenyl-Diphosphate:Isopentenyl-Diphosphate Octaprenyltranstransferase (EC 2.5.1.-, 2.5.1.84, 2.5.1.85), no gene assigned.
- Isopentenyldiphosphate + Solanesyl diphosphate => PPi + H+ + (2E,6E,10E,14E,18E,22E,26E,30E,34E)-3,7,11,15,19,23,27,31,35,39-decamethyltetraconta-2,6,10,14,18,22,26,30,34,38-decaen-1-yl diphosphate in the cytosol. OPPSYN-RXN (EC 2.5.1.-), no gene assigned.
- (2E,6E,10E,14E,18E,22E,26E,30E,34E)-3,7,11,15,19,23,27,31,35,39-decamethyltetraconta-2,6,10,14,18,22,26,30,34,38-decaen-1-yl diphosphate + Isopentenyldiphosphate => PPi + H+ + Bactoprenyl diphosphate in the cytosol. undecaprenyl-diphosphate synthase, no gene assigned.
- (E,E,E,E,E,E,E,Z,Z) Decaprenyl diphosphate + Isopentenyldiphosphate <=> PPi + H+ + Bactoprenyl diphosphate in the cytosol. undecaprenyl-diphosphate synthase, no gene assigned.
- L-Prolinylglycine + H2O => Glycine + 2 H+ + L-Proline in the cytosol. aminopeptidase (pro-gly) (EC 3.4.11.2), no gene assigned.
- H2 + Acetyl-CoA + Glycine => CoA + L-Threonine in the cytosol. Threonine dehydrogenase, no gene assigned.
- Glyoxalate + Ornithine <=> Glycine + L-Glutamate5-semialdehyde in the cytosol. Ornithine Ketoacid Aminotransferase (EC 2.6.1.13), no gene assigned.
- CDP-1,2-ditetradecanoylglycerol + H2O <=> 1,2-ditetradecanoyl-sn-glycerol 3-phosphate + CMP + H+ in the cytosol. CDP-Diacylglycerol pyrophostatase (n-C14:0) (EC 3.6.1.26), no gene assigned.
- 1,2-Diacyl-sn-glycerol ditetradecanoyl + ATP <=> ADP + 1,2-ditetradecanoyl-sn-glycerol 3-phosphate in the cytosol. diacylglycerol kinase (n-C14:0) (EC 2.7.1.107), no gene assigned.
- H+ + Myristoyl-CoA + 1-tetradecanoyl-sn-glycerol 3-phosphate <=> CoA + 1,2-ditetradecanoyl-sn-glycerol 3-phosphate in the cytosol. myristoyl-1-acylglycerol-3-phosphate O-acyltransferase (EC 2.3.1.51), no gene assigned.
- ATP + 1,2-Diacyl-sn-glycerol dihexadecanoyl <=> 1,2-dihexadecanoyl-sn-glycerol 3-phosphate + ADP in the cytosol. diacylglycerol kinase (n-C16:0) (EC 2.7.1.107), no gene assigned.
- Palmitoyl-CoA + 1-hexadecanoyl-sn-glycerol 3-phosphate <=> CoA + 1,2-dihexadecanoyl-sn-glycerol 3-phosphate in the cytosol. palmitoyl-1-acylglycerol-3-phosphate O-acyltransferase (EC 2.3.1.51), no gene assigned.
- CDP-1,2-dihexadecanoylglycerol + H2O <=> CMP + H+ + 1,2-dihexadecanoyl-sn-glycerol 3-phosphate in the cytosol. CDP-Diacylglycerol pyrophostatase (n-C16:0) (EC 3.6.1.26), no gene assigned.
- Glycerol-3-phosphate + CDP-1,2-ditetradecanoylglycerol <=> Phosphatidylglycerophosphate ditetradecanoyl + CMP in the cytosol. Phosphatidylglycerol synthase (n-C14:0) (EC 2.7.8.5), no gene assigned.
- H2O + CoA => Adenosine 3-5-bisphosphate + 2 H+ + Phosphopantetheine in the cytosol. AcylCarrierProteinSynthase, no gene assigned.
- CTP + Sedoheptulose7-phosphate <=> H+ + CDP + Sedoheptulose 1,7-bisphosphate in the cytosol. CTP:Sedoheptulose 7-phosphate 1-phosphotransferase (EC 2.7.1.11), no gene assigned.
- 3 O2 + 6 H+ + ProtoporphyrinogenIX <=> 6 H2O + Protoporphyrin in the cytosol. Protoporphyrinogen oxidase (EC 1.3.3.4), no gene assigned.
- ProtoporphyrinogenIX <=> 6 H+ + Protoporphyrin in the cytosol. protoporphyrinogen oxidase anaerobic, no gene assigned.
- UTP + 6-O-phosphonato-beta-D-fructofuranose <=> UDP + H+ + 1,6-di-O-phosphonato-beta-D-fructofuranose in the cytosol. UTP:D-fructose-6-phosphate 1-phosphotransferase (EC 2.7.1.11), no gene assigned.
- 7 Isopentenyldiphosphate + Farnesyldiphosphate <=> (E,E,E,E,E,E,E,Z,Z) Decaprenyl diphosphate + 7 PPi + 7 H+ in the cytosol. Decaprenyl diphosphate synthase, no gene assigned.
- N-Acetyl-beta-D-mannosaminyl-1,4-N-acetyl-D- glucosaminyldiphosphoundecaprenol + CDPglycerol => Teichoic acid + CMP in the cytosol. Teichoic acid biosynthesis, no gene assigned.
- 1.5 generic peptidoglycan (mass) + 0.05 Teichoic acid => Cell Wall polymer in the cytosol. Gram positive cell wall biosynthesis, no gene assigned.
- H+ + Glycerol-3-phosphate + Palmitoyl-CoA <=> 1-hexadecanoyl-sn-glycerol 3-phosphate + CoA in the cytosol. Glycerol-3-Phosphate: Acyl-Coa Acyltransferase (16:0) (EC 2.3.1.15), no gene assigned.
- CDP-1,2-dihexadecanoylglycerol + Glycerol-3-phosphate <=> CMP + Phosphatidylglycerophosphate dihexadecanoyl in the cytosol. Phosphatidylglycerol synthase (n-C16:0) (EC 2.7.8.5), no gene assigned.
- tetracosanoate + ATP + CoA => Lignoceroyl-CoA + PPi + AMP + H+ in the cytosol. fatty-acid--CoA ligase (n-C24:0), peroxisomal, no gene assigned.
- Lignoceroyl-CoA + 3 H2O + 3 NAD + 3 O2 + 3 CoA <=> 3 NADH + 3 Acetyl-CoA + 3 H2O2 + 3 H+ + strcoa in the cytosol. fatty acid oxidation (tetradecansoyl-CoA), peroxisomal, no gene assigned.
- Tetradecenoyl-CoA + 6 H2O + 6 NAD + 5 O2 + 6 CoA <=> 6 NADH + 7 Acetyl-CoA + 5 H2O2 + 7 H+ in the cytosol. Fatty acid oxidation (double bond on odd num. carbon), peroxisomal, no gene assigned.
- H+ + strcoa + 1-octadecanoyl-sn-glycerol 3-phosphate <=> CoA + 1,2-dioctadecanoyl-sn-glycerol 3-phosphate in the cytosol. stearoyl-1-acylglycerol-3-phosphate O-acyltransferase (EC 2.3.1.51), no gene assigned.
- cardiolipin tetraoctadecanoyl + H2O <=> 1,2-dioctadecanoyl-sn-glycerol 3-phosphate + Phosphatidylglycerol dioctadecanoyl in the cytosol. cardiolipin hydrolase (periplasm, n-C18:0), no gene assigned.
- 2 Phosphatidylglycerol dioctadecanoyl <=> Glycerol + cardiolipin tetraoctadecanoyl in the cytosol. cardiolipin synthase (periplasmic, n-C18:0), no gene assigned.
- NAD + DIHYDRO-SPHINGOSINE <=> 3-Dehydrosphinganine + NADH + H+ in the cytosol. RXN-12641 (EC 1.1.1.-), no gene assigned.
- 40 H2O + 40 ATP + N2 + 12 Reduced-ferredoxins <=> 40 ADP + 40 Phosphate + 2 NH3 + 26 H+ + 3 H2 + 12 Oxidized-ferredoxins in the cytosol. rxn41598_c (EC 1.18.6.2), no gene assigned.
- N2 + 8 ferredoxin (reduced) 2[4Fe-4S] + 32 H2O + 32 ATP <=> 8 ferredoxin (oxidized) 2[4Fe-4S] + 32 ADP + 32 Phosphate + 2 NH3 + 22 H+ + H2 in the cytosol. nitrogenase, no gene assigned.
- CoA + Phenylpyruvate + 2 ferredoxin (oxidized) 2[4Fe-4S] <=> CO2 + H+ + Phenylacetyl-CoA + 2 ferredoxin (reduced) 2[4Fe-4S] in the cytosol. indolepyruvate ferredoxin oxidoreductase (phenylpyvurate), no gene assigned.
- NH3 + ribose-5-phosphate + Glyceraldehyde3-phosphate => Pyridoxal phosphate + 4 H2O + Phosphate + H+ in the cytosol. Pyridoxal 5'-Phosphate Synthase (Glutamine Hydrolyzing) (EC 4.3.3.6), no gene assigned.
- TTP + NAD <=> NADP + H+ + dTDP in the cytosol. NAD kinase (dTTP) (EC 2.7.1.23), no gene assigned.
- 3 Quinolinate + H+ + 5 PRPP => 6 PPi + 13 CO + 3 Nicotinate ribonucleotide in the cytosol. Nicotinate Nucleotide Pyrophosphate Phosphoribosyltransferase Carboxylating, no gene assigned.
- dATP + 0.5 dCTP + TTP + 0.5 dGTP + 4 ATP + H2O => DNA replication + 4 ADP + 4 Phosphate + PPi in the cytosol. DNA replication, no gene assigned.
- Undecaprenyl-diphospho-N-acetylmuramoyl-(N-acetylglucosamine)-L-alanyl-gamma-D-glutamyl-L-lysyl-D-alanyl-D-alanine + Undecaprenyl-diphospho-N-acetylmuramoyl--N-acetylglucosamine-L-ala-D-glu-meso-2-6-diaminopimeloyl-D-ala-D-ala + 4 ATP + H2O => generic peptidoglycan (mass) + Bactoprenyl diphosphate + 0.5 D-Alanine + 4 ADP + 4 Phosphate in the cytosol. Peptidoglycan synthesis, no gene assigned.
- UDP-N-acetylmuramoyl-L-alanyl-D-gamma-glutamyl-meso-2,6-diaminopimelate-D-alanine + H2O <=> D-Alanine + UDP-N-acetylmuramoyl-L-alanyl-D-gamma-glutamyl-meso-2-6-diaminopimelate in the cytosol. UDP-N-acetylmuramoyl-L-alanyl-D-gamma-glutamyl-meso-2,6-diaminopimelate-D-alanine L,D-carboxypeptidase, no gene assigned.
- octanoate + ATP + ACP <=> PPi + AMP + H+ + Octanoyl-ACP in the cytosol. acyl-[acyl-carrier-protein] synthetase  (n-C8:0) (EC 6.2.1.20, 6.2.1.47), no gene assigned.
- UDP-glucose + 1,2-Diacyl-sn-glycerol ditetradecanoyl <=> UDP + Monoglucosyl-1,2 dimyristoylglycerol in the cytosol. myristoyl-UDP-glucosyltransferase (monoglucosyl), no gene assigned.
- UDP-glucose + Monoglucosyl-1,2 dimyristoylglycerol <=> UDP + Diglucosyl-1,2 dimyristoylglycerol in the cytosol. myristoyl-UDP-glucosyltransferase (diglucosyl), no gene assigned.
- 2 K+ [extracellular] + H2O [extracellular] + ATP [cytosol] + 3 Na+ [extracellular] <=> ADP [cytosol] + Phosphate [cytosol] + H+ [cytosol] + 2 K+ [cytosol] + 3 Na+ [cytosol]. Sodium Pump (EC 3.6.3.9, 7.2.2.l), no gene assigned.
- ATP + fructoselysine <=> fructoselysine Phosphate + ADP in the cytosol. Fructoselysine Kinase, no gene assigned.
- fructoselysine Phosphate + H2O <=> L-Lysine + H+ + D-glucose-6-phosphate in the cytosol. Fructoselysine phosphate deglycase, no gene assigned.
- 0.5 CTP + 0.5 UTP + 2 ATP + 0.5 GTP + H2O => RNA transcription + 2 ADP + 2 Phosphate + PPi in the cytosol. RNA transcription, no gene assigned.
- Myristoyl-CoA + Glycerol-3-phosphate <=> 1-tetradecanoyl-sn-glycerol 3-phosphate + CoA in the cytosol. myristoyl-glycerol-3-phosphate O-acyltransferase (EC 2.3.1.15), no gene assigned.
- NADH + octanoate => H2O + NAD + 6 H+ + alpha-Tolualdehyde in the cytosol. Aldehyde Dehydrogenase [Nad(P)+] (EC 1.2.1.3, 1.2.1.5), no gene assigned.
- L-alanine-D-glutamate-meso-2,6-diaminoheptanedioate-D-alanine + ATP + UDP-MurNAc <=> ADP + Phosphate + H+ + UDP-N-acetylmuramoyl-L-alanyl-D-gamma-glutamyl-meso-2,6-diaminopimelate-D-alanine in the cytosol. UDP-N-acetylmuramate:L-alanyl-gamma-D-glutamyl-meso-diaminopimelate-D-alanine ligase, no gene assigned.
- NADPH + O2 + 2 H+ + Myristoyl-CoA <=> 2 H2O + NADP + Tetradecenoyl-CoA in the cytosol. Myristicoyl-CoA desaturase (n-C14:0CoA -> n-C14:1CoA), no gene assigned.
- ADP + GTP + H+ <=> H2O + Phosphate + AppppA in the cytosol. 5',5'''-P-1,P-4-tetraphosphate phosphorylase, no gene assigned.
- 4 O2 + 2 L-Arginine + 4 H+ + 3 Reduced-flavodoxins <=> 4 H2O + 2 Citrulline + 2 NO + 3 Oxidized-flavodoxins in the cytosol. rxn40643_c (EC 1.14.14.47), no gene assigned.